Path2Models BMID000000142005: Tryptophan metabolism
Organism: Myxococcus fulvus (strain ATCC BAA-855 / HW-1)
18 reactions and 42 genes.
The model assigns no subsystems; reactions are grouped by the KEGG pathway of their KEGG reaction, so a group may be only a fragment of its pathway. Arrows are two-way because the pipeline did not curate directions.

1. (S)-3-Hydroxybutanoyl-CoA hydro-lyase, EC 4.2.1.-, 4.2.1.116, 4.2.1.17, 4.2.1.55
   H2O + crotonoyl-CoA(4-) ⇌ (S)-3-hydroxybutanoyl-CoA(4-)  (intracellular)
   Genes: LILAB_11490 or LILAB_17050 or LILAB_17935 or LILAB_21190 or LILAB_34685 or LILAB_27190 or MetaCyc_GJEO_2116_MONOMER or MetaCyc_GJEO_2284_MONOMER or MetaCyc_GJEO_2688_MONOMER or MetaCyc_GJEO_4235_MONOMER or MetaCyc_GJEO_4251_MONOMER or MetaCyc_GJEO_5398_MONOMER or MetaCyc_GJEO_5444_MONOMER or MetaCyc_GJEO_7109_MONOMER

2. (S)-3-Hydroxybutanoyl-CoA:NAD+ oxidoreductase, EC 1.1.1.157, 1.1.1.211, 1.1.1.35
   H(+) + NADH(2-) + acetoacetyl-CoA(4-) ⇌ (S)-3-hydroxybutanoyl-CoA(4-) + NAD(+)  (intracellular)
   Genes: LILAB_11490 or LILAB_33645 or LILAB_34685 or LILAB_27195 or LILAB_34095

3. 2-oxoadipate dehydrogenase complex, EC 1.2.1.52, 1.2.4.2, 1.8.1.4, 2.3.1.61
   CoA + 2-oxoadipate(2-) + NAD(+) ⇌ NADH(2-) + CO(2) + glutaryl-CoA(5-)  (intracellular)
   Genes: LILAB_16125

4. 2-Amino-3-carboxymuconate semialdehyde carboxy-lyase, EC 4.1.1.45
   2 H(+) + cis,cis-2-amino-3-(3-oxoprop-1-enyl)but-2-enedioate ⇌ CO(2) + 2-aminomuconic 6-semialdehyde  (intracellular)
   Genes: LILAB_04120 or MetaCyc_GJEO_817_MONOMER

5. 2-Aminomuconate semialdehyde:NAD+ 6-oxidoreductase, EC 1.2.1.32
   H2O + 2-aminomuconic 6-semialdehyde + NAD(+) ⇌ 2 H(+) + NADH(2-) + 2-Aminomuconate  (intracellular)
   Genes: LILAB_04105 or MetaCyc_GJEO_814_MONOMER

6. 2-aminomuconate aminohydrolase, EC 3.5.99.5
   H(+) + H2O + 2-Aminomuconate ⇌ H(+) + NH4(+) + (3E)-2-oxohex-3-enedioate  (intracellular)
   Genes: LILAB_04110 or MetaCyc_GJEO_815_MONOMER

7. Indole-3-acetamide amidohydrolase, EC 3.5.1.4
   H2O + indole-3-acetamide ⇌ NH4(+) + indole-3-acetate  (intracellular)
   Genes: LILAB_14610 or LILAB_22035 or LILAB_25795 or MetaCyc_GJEO_4404_MONOMER or MetaCyc_GJEO_5163_MONOMER or MetaCyc_GJEO_6439_MONOMER

8. L-tryptophan:oxygen 2-oxidoreductase (decarboxylating), EC 1.13.12.3
   dioxygen + L-tryptophan zwitterion ⇌ CO(2) + H2O + indole-3-acetamide  (intracellular)

9. Indole-3-acetamide hydro-lyase, EC 4.2.1.84
   indole-3-acetamide ⇌ indole-3-acetonitrile + H2O  (intracellular)

10. Acetyl-CoA:acetyl-CoA C-acetyltransferase, EC 2.3.1.16, 2.3.1.9
   CoA + acetoacetyl-CoA(4-) ⇌ 2 acetyl-CoA(4-)  (intracellular)
   Genes: LILAB_11485 or LILAB_27155

11. R02670, EC 1.11.1.21, 1.11.1.6
   2 H(+) + 2 hydrogen peroxide + 2 superoxide + Cinnavalininate ⇌ 2 3-hydroxyanthranilate + 4 dioxygen  (intracellular)
   Genes: LILAB_15500 or LILAB_30035

12. 3-Hydroxyanthranilate:oxygen 3,4-oxidoreductase (decyclizing), EC 1.13.11.6
   H(+) + cis,cis-2-amino-3-(3-oxoprop-1-enyl)but-2-enedioate ⇌ 3-hydroxyanthranilate + dioxygen  (intracellular)
   Genes: LILAB_04115 or MetaCyc_GJEO_816_MONOMER

13. 3-Hydroxy-L-kynurenine hydrolase, EC 3.7.1.3
   H2O + 3-hydroxy-L-kynurenine zwitterion ⇌ H(+) + L-alanine zwitterion + 3-hydroxyanthranilate  (intracellular)
   Genes: LILAB_04125 or MetaCyc_GJEO_818_MONOMER

14. Formylkynurenine hydrolase, EC 3.7.1.3
   H(+) + N-formylanthranilate + L-alanine zwitterion ⇌ N-formyl-L-kynurenine zwitterion + H2O  (intracellular)
   Genes: LILAB_04125

15. L-tryptophan:oxygen 2,3-oxidoreductase (decyclizing), EC 1.13.11.11, 1.13.11.52
   dioxygen + L-tryptophan zwitterion ⇌ N-formyl-L-kynurenine zwitterion  (intracellular)
   Genes: LILAB_05135 or LILAB_09350

16. L-Kynurenine hydrolase, EC 3.7.1.3
   H2O + L-kynurenine zwitterion ⇌ H(+) + anthranilate + L-alanine zwitterion  (intracellular)
   Genes: LILAB_04125 or MetaCyc_GJEO_818_MONOMER

17. L-Kynurenine,NADPH:oxygen oxidoreductase (3-hydroxylating), EC 1.14.13.9
   H2O + NADP(+) + 3-hydroxy-L-kynurenine zwitterion ⇌ H(+) + L-kynurenine zwitterion + dioxygen + NADPH  (intracellular)
   Genes: LILAB_04130 or MetaCyc_GJEO_819_MONOMER

18. R04293
   H2O + quinolinate(2-) ⇌ cis,cis-2-amino-3-(3-oxoprop-1-enyl)but-2-enedioate  (intracellular)